iMM904TKs (JBEI/jqmm): Xylose Metabolism
Organism: Saccharomyces cerevisiae S288C
3 reactions and 3 genes.

- H+ + NADPH + D-Xylose => NADP+ + Xylitol in the cytoplasm. xylose reductase (EC 1.1.1.21, 1.1.1.307), encoded by GRE3 [YHR104W].
- NAD+ + Xylitol => H+ + NADH + D-Xylulose in the cytoplasm. xylitol dehydrogenase (D-xyulose-forming) (EC 1.1.1.14, 1.1.1.9), encoded by XYL2 [YLR070C].
- ATP + D-Xylulose => ADP + H+ + D-Xylulose 5-phosphate in the cytoplasm. xylulokinase (EC 2.7.1.17), encoded by XKS1 [YGR194C].